One subsystem of AGORA 1.03 Clostridium leptum DSM 753, a genome-scale metabolic model of Clostridium leptum DSM 753: 9 reactions and 8 genes.

- chorismate + L-glutamine => anthranilate + L-glutamate(1-) + H+ + pyruvate in the cytosol. anthranilate synthase (EC 4.1.3.27), encoded by 428125.8.peg.1288 and 428125.8.peg.1290.
- anthranilate + 5-Phospho-alpha-D-ribose 1-diphosphate => Diphosphate + N-(5-Phospho-D-ribosyl)anthranilate in the cytosol. anthranilate phosphoribosyltransferase (EC 2.4.2.18), encoded by 428125.8.peg.1287.
- N-(5-Phospho-D-ribosyl)anthranilate <=> 1-(2-Carboxyphenylamino)-1-deoxy-D-ribulose 5-phosphate in the cytosol. phosphoribosylanthranilate isomerase (EC 5.3.1.24), encoded by 428125.8.peg.1285.
- 1-(2-Carboxyphenylamino)-1-deoxy-D-ribulose 5-phosphate + H+ => C-(3-Indolyl)-glycerol 3-phosphate + CO2 + H2O in the cytosol. indole-3-glycerol-phosphate synthase (EC 4.1.1.48), encoded by 428125.8.peg.1286.
- C-(3-Indolyl)-glycerol 3-phosphate + L-serine => Glyceraldehyde 3-phosphate + H2O + L-tryptophan in the cytosol. tryptophan synthase (indoleglycerol phosphate) (EC 4.2.1.20), encoded by 428125.8.peg.1283 and 428125.8.peg.1284.
- 2-Oxoglutarate + L-tryptophan <=> L-glutamate(1-) + Indolepyruvate in the cytosol. tryptophan transaminase (EC 2.6.1.27), encoded by 428125.8.peg.2304.
- C-(3-Indolyl)-glycerol 3-phosphate => Glyceraldehyde 3-phosphate + Indole in the cytosol. tryptophan synthase (indoleglycerol phosphate) (EC 4.1.2.8, 4.2.1.20), encoded by 428125.8.peg.1283 and 428125.8.peg.1284.
- Indole + L-serine => H2O + L-tryptophan in the cytosol. tryptophan synthase (indole) (EC 4.2.1.122, 4.2.1.20), encoded by 428125.8.peg.1283 and 428125.8.peg.1284.
- chorismate + Ammonium => anthranilate + H2O + H+ + pyruvate in the cytosol. anthranilate synthase 2 (EC 4.1.3.27), encoded by 428125.8.peg.1288 and 428125.8.peg.1290.

Genes: 428125.8.peg.1287, 428125.8.peg.1288, 428125.8.peg.1290, 428125.8.peg.1286, 428125.8.peg.1285, 428125.8.peg.1283, 428125.8.peg.1284, 428125.8.peg.2304

Subsystem: Tryptophan metabolism